GCA_000024265.1 (dienerlab/2026_strain_course): 1,5-anhydrofructose degradation
Organism: an organism or community that the file does not name
4 reactions.

1. D-glucose-6-phosphate aldose-ketose-isomerase, EC 5.3.1.9
   D-glucose-6-phosphate <=> D-fructose-6-phosphate  (cytosol)

2. beta-D-Glucose 6-phosphate ketol-isomerase, EC 5.3.1.9
   beta-D-Glucose 6-phosphate <=> D-fructose-6-phosphate  (cytosol)

3. alpha-D-Glucose 6-phosphate ketol-isomerase, EC 5.3.1.9
   D-glucose-6-phosphate <=> beta-D-Glucose 6-phosphate  (cytosol)

4. alpha-D-Glucose 6-phosphate ketol-isomerase, EC 5.3.1.9
   6-O-phosphonato-alpha-D-glucopyranose <=> 6-O-phosphonato-beta-D-fructofuranose  (cytosol)